Vitamins and Cofactor Biosynthesis in an organism or community that the file does not name
Subsystem of SRR9220299.asm1 (Gibbons-Lab/2021_microbiome_course_data), a genome-scale metabolic model of an organism or community that the file does not name. It holds 4 reactions and 1 gene.
The model file names no subsystems; reactions are grouped by the subsystem or pathway that their identifiers have in BiGG, VMH, KEGG or MetaCyc, so a group may be only a fragment of its pathway.

1. Hydroxymethylpyrimidine kinase (CTP)
   4-Amino-5-hydroxymethyl-2-methylpyrimidine + CTP -> 4-Amino-2-methyl-5-phosphomethylpyrimidine + CDP + H+  (cytosol)
   Genes: k141_248_18

2. Hydroxymethylpyrimidine kinase (UTP)
   4-Amino-5-hydroxymethyl-2-methylpyrimidine + UTP -> 4-Amino-2-methyl-5-phosphomethylpyrimidine + H+ + UDP  (cytosol)
   Genes: k141_248_18

3. Hydroxymethylpyrimidine kinase (GTP)
   4-Amino-5-hydroxymethyl-2-methylpyrimidine + GTP -> 4-Amino-2-methyl-5-phosphomethylpyrimidine + GDP + H+  (cytosol)
   Genes: k141_248_18

4. Phosphopantothenate-cysteine ligase, EC 6.3.2.5
   D-4'-Phosphopantothenate + CTP + L-Cysteine -> N-((R)-4-Phosphopantothenoyl)-L-cysteine + CDP + H+ + Phosphate  (cytosol)